One subsystem of bigg_iIT341-sbml3 (dengxiao01/model_contorl), a genome-scale metabolic model of Helicobacter pylori 26695: 6 reactions and 3 genes.
The model file names no subsystems; reactions are grouped by the subsystem or pathway that their identifiers have in BiGG, VMH, KEGG or MetaCyc, so a group may be only a fragment of its pathway.

1. mnxr100060c3, EC 1.2.1.19, 1.2.1.21, 1.2.1.3, 1.2.1.4, 1.2.1.5, 1.2.1.69
   NADH + 2 H(+) + glycolate <=> glycolaldehyde + NAD(+) + H2O  (cytoplasm)
   Rhea 20001, 20002; KEGG R01333; MetaNetX MNXR100060

2. mnxr145237c3, EC 2.7.6.3
   ATP + 6-hydroxymethyl-7,8-dihydropterin => H(+) + (7,8-dihydropterin-6-yl)methyl diphosphate + AMP  (cytoplasm)
   Genes: folK;HP_1036
   Rhea 11412, 11413; KEGG R03503; MetaNetX MNXR145237

3. mnxr188456c3, EC 1.5.1.15, 1.5.1.5
   (6R)-5,10-methylene-5,6,7,8-tetrahydrofolate + NADP(+) <=> 5,10-methenyltetrahydrofolate + NADPH  (cytoplasm)
   Genes: folD;HP_0577
   Rhea 22812, 22813; KEGG R01220; MetaNetX MNXR188456

4. mnxr188454c3, EC 1.5.1.15, 3.5.4.9
   (6S)-10-formyltetrahydrofolate + H(+) <=> 5,10-methenyltetrahydrofolate + H2O  (cytoplasm)
   Genes: folD;HP_0577
   Rhea 23700, 23701; KEGG R01655; MetaNetX MNXR188454

5. mnxr191095c3, EC 3.5.1.10
   (6S)-10-formyltetrahydrofolate + H2O => (6S)-5,6,7,8-tetrahydrofolate + H(+) + formate  (cytoplasm)
   Genes: purU;HP_1434
   Rhea 19833, 19834; KEGG R00944; MetaNetX MNXR191095

6. mnxr191099c3, EC 6.3.4.3
   (6S)-5,6,7,8-tetrahydrofolate + formate + ATP => (6S)-10-formyltetrahydrofolate + ADP + phosphate  (cytoplasm)
   Genes: folD;HP_0577
   Rhea 20221, 20222; KEGG R00943; MetaNetX MNXR191099

Subsystem: Folate Metabolism